EMBL GEMs Bifidobacterium bifidum PRL2010: Alanine and Aspartate Metabolism
Organism: Bifidobacterium bifidum PRL2010
8 reactions and 12 genes.
The model file names no subsystems; reactions are grouped by the subsystem or pathway that their identifiers have in BiGG, VMH, KEGG or MetaCyc, so a group may be only a fragment of its pathway.

reaction | equation | compartment | EC | gene rule | PMID
ALAR: Alanine racemase | L-Alanine <=> D-Alanine | cytosol | 5.1.1.1 | YP_003971425.1 | -
ALATA_L: L-alanine transaminase | 2-Oxoglutarate + L-Alanine <=> L-Glutamate + Pyruvate | cytosol | 2.6.1.2 | YP_003970590.1 or YP_003970957.1 or YP_003971641.1 or YP_003971729.1 | -
ASPTA: Aspartate transaminase | 2-Oxoglutarate + L-Aspartate <=> L-Glutamate + Oxaloacetate | cytosol | 2.6.1.1 | YP_003970420.1 or YP_003970590.1 or YP_003970957.1 or YP_003971293.1 or YP_003971729.1 | -
ASADi: Aspartate semialdehyde dehydrogenase  irreversible | 4-Phospho-L-aspartate + H+ + NADPH => L-Aspartate 4-semialdehyde + NADP+ + Phosphate | cytosol | 1.2.1.11 | YP_003971804.1 | -
ASNN: L-asparaginase | L-Asparagine + H2O => L-Aspartate + Ammonium | cytosol | 3.5.1.38 | YP_003971299.1 | -
ASNS1: Asparagine synthase (glutamine-hydrolysing) | L-Aspartate + ATP + L-Glutamine + H2O => AMP + L-Asparagine + L-Glutamate + H+ + Diphosphate | cytosol | 6.3.5.4 | YP_003971399.1 | -
ASPO1: L-aspartate oxidase | L-Aspartate + H2O + O2 => Hydrogen peroxide + Ammonium + Oxaloacetate | cytosol | 1.4.3.2 | YP_003970733.1 | -
ASPT: L-aspartase | L-Aspartate => Fumarate + Ammonium | cytosol | 4.3.1.1 | YP_003971347.1 | -

Genes: YP_003971425.1, YP_003970590.1, YP_003970957.1, YP_003971641.1, YP_003971729.1, YP_003971804.1, YP_003971299.1, YP_003971399.1, YP_003970733.1, YP_003971347.1, YP_003970420.1, YP_003971293.1